sphingolipid biosynthesis (yeast) in Ectocarpus
Subsystem of phaeogem Ectocarpus sp2 MALE, a genome-scale metabolic model of Ectocarpus. It holds 5 reactions and 7 genes.

1. RXN-20396
   stearoyl-CoA + L-serine + H+ => C20 3-dehydrosphinganine + CO2 + CoA  (cytosol)
   Genes: (Ecto_sp2_M_contig2261_6326_1) or (Ecto_sp2_M_contig7029_14033_1) or (Ecto_sp2_M_contig7029_14032_1) or (Ecto_sp2_M_contig7029_14032_1 and Ecto_sp2_M_contig7029_14033_1)

2. RXN-12642
   C20 3-dehydrosphinganine + NADPH + H+ => C20 sphinganine + NADP+  (cytosol)
   Genes: (Ecto_sp2_M_contig12154_1620_1) or (Ecto_sp2_M_contig1211_1595_1) or (Ecto_sp2_M_contig1211_1594_1)

3. inositol phosphoceramide synthase
   a 1-phosphatidyl-1D-myo-inositol + a very-long-chain (2'R)-2'-hydroxy-phytoceramide => a 1,2-diacyl-sn-glycerol + (4R)-4-hydroxy-N-[(2R)-2-hydroxy-very-long-chain-acyl]-1-O-[(1D-myo-inositol-1-O-yl)hydroxyphosphoryl]sphinganine  (cytosol)
   Genes: Ecto_sp2_M_contig2531_7045_1

4. Palmitoyl-CoA:L-serine C-palmitoyltransferase (decarboxylating)
   palmitoyl-CoA + L-serine + H+ => 3-dehydrosphinganine + CO2 + CoA  (cytosol)
   Genes: (Ecto_sp2_M_contig7029_14033_1) or (Ecto_sp2_M_contig2261_6326_1) or (Ecto_sp2_M_contig7029_14032_1 and Ecto_sp2_M_contig7029_14033_1) or (Ecto_sp2_M_contig7029_14032_1)

5. Sphinganine:NADP+ 3-oxidoreductase
   3-dehydrosphinganine + NADPH + H+ => sphinganine + NADP+  (cytosol)
   Genes: (Ecto_sp2_M_contig1211_1595_1) or (Ecto_sp2_M_contig12154_1620_1) or (Ecto_sp2_M_contig1211_1594_1)